GALACTOSE METABOLISM in an organism or community that the file does not name
Subsystem of AUG15_reduced_model_CF_WT_P4_Bio141 (LewisLabUCSD/iCHO3K), a genome-scale metabolic model of an organism or community that the file does not name. It holds 7 reactions and 14 genes.

- atp c10h12n5o13p3 + d-galactose => H+ + adp c10h12n5o10p2 + alpha-d-galactose 1-phosphate in the cytosol. galactokinase, encoded by Galk1 or Galk2.
- H+ + Uridine 5'-triphosphate + alpha-d-galactose 1-phosphate <=> diphosphate + udpgalactose in the cytosol. BiGGRxn35 (EC 2.7.7.10, 2.7.7.64), encoded by Galt.
- udpglucose <=> udpgalactose in the cytosol. UDPglucose 4-epimerase (EC 5.1.3.2), encoded by Gale or LOC100759306.
- H+ + NADPH + d-galactose <=> NADP+ + galactitol in the cytosol. D-Galactose:NADP+ 1-oxidoreductase (EC 1.1.1.21), encoded by Akr1b1 or Akr1b8 or Akr1a1.
- H+ + Uridine 5'-triphosphate + d-glucose 1-phosphate <=> diphosphate + udpglucose in the cytosol. UTP-glucose-1-phosphate uridylyltransferase, encoded by Ugp2.
- h2o + lactose c12h22o11 => d-galactose + d-glucose in the extracellular space. b-galactosidase, extracellular (EC 3.2.1.108, 3.2.1.23), encoded by Lct or Glb1.
- udpgalactose + d-glucose => H+ + udp c9h11n2o12p2 + lactose c12h22o11 in the Golgi apparatus. UDPgalactose:D-glucose 4-beta-D-galactosyltransferase, Golgi apparatus (EC 2.4.1.22), encoded by (B4galt1 and Lalba) or (B4galt2 and Lalba).